One subsystem of AGORA2 Clostridiaceae nov ERR2221330, a genome-scale metabolic model of Clostridiaceae nov ERR2221330, version 2.01: 11 reactions and 9 genes.

reaction | equation | compartment | EC | gene rule | PMID
adenylsuccinate lyase | N6-(1,2-Dicarboxyethyl)-AMP <-> AMP + Fumarate | cytosol | 4.3.2.2 | ERR2221330.contigs.RAST.CDS.3250 | -
adenylosuccinate lyase | (S)-2-[5-Amino-1-(5-phospho-D-ribosyl)imidazole-4-carboxamido]succinate <-> 5-Amino-1-(5-Phospho-D-ribosyl)imidazole-4-carboxamide + Fumarate | cytosol | 4.3.2.2 | ERR2221330.contigs.RAST.CDS.3250 | -
Phosphoribosylaminoimidazolecarboxamide Formyltransferase | 10-Formyltetrahydrofolate + 5-Amino-1-(5-Phospho-D-ribosyl)imidazole-4-carboxamide <-> 5-Formamido-1-(5-phospho-D-ribosyl)imidazole-4-carboxamide + 5,6,7,8-Tetrahydrofolate | cytosol | 2.1.2.3 | ERR2221330.contigs.RAST.CDS.3548 and ERR2221330.contigs.RAST.CDS.3548 | -
IMP Cyclohydrolase | H2O + IMP <-> 5-Formamido-1-(5-phospho-D-ribosyl)imidazole-4-carboxamide | cytosol | 2.1.2.3, 3.5.4.10 | ERR2221330.contigs.RAST.CDS.3548 and ERR2221330.contigs.RAST.CDS.3548 | -
Glutamine Phosphoribosyldiphosphate Amidotransferase | L-glutamine + H2O + 5-Phospho-alpha-D-ribose 1-diphosphate -> L-glutamate + Diphosphate + 5-Phospho-beta-D-ribosylamine | cytosol | 2.4.2.14 | ERR2221330.contigs.RAST.CDS.3551 | -
phosphoribosylglycinamide synthetase | ATP + Glycine + 5-Phospho-beta-D-ribosylamine -> ADP + N1-(5-Phospho-D-ribosyl)glycinamide + H+ + phosphate | cytosol | 6.3.4.13 | ERR2221330.contigs.RAST.CDS.3546 | -
phosphoribosylglycinamide formyltransferase, irreversible | 10-Formyltetrahydrofolate + N1-(5-Phospho-D-ribosyl)glycinamide -> N2-Formyl-N1-(5-phospho-D-ribosyl)glycinamide + H+ + 5,6,7,8-Tetrahydrofolate | cytosol | 2.1.2.2 | ERR2221330.contigs.RAST.CDS.3549 | -
Phosphoribosylformylglycinamidine Synthase | ATP + N2-Formyl-N1-(5-phospho-D-ribosyl)glycinamide + L-glutamine + H2O -> ADP + 2-(Formamido)-N1-(5-phospho-D-ribosyl)acetamidine + L-glutamate + H+ + phosphate | cytosol | 6.3.5.3 | ERR2221330.contigs.RAST.CDS.3554 and ERR2221330.contigs.RAST.CDS.3554 and unknown gene | -
phosphoribosylaminoimidazole synthase | ATP + 2-(Formamido)-N1-(5-phospho-D-ribosyl)acetamidine -> ADP + 5-amino-1-(5-phospho-D-ribosyl)imidazole + 2 H+ + phosphate | cytosol | 6.3.3.1 | ERR2221330.contigs.RAST.CDS.3550 | -
Phosphoribosylaminoimidazole carboxylase | 5-amino-1-(5-phospho-D-ribosyl)imidazole + ATP + Bicarbonate -> 5-amino-1-(5-phospho-D-ribosyl)imidazole-4-carboxylate + ADP + H+ + phosphate | cytosol | 4.1.1.21 | ERR2221330.contigs.RAST.CDS.3553 and unknown gene | -
phosphoribosylaminoimidazolesuccinocarboxamide synthase | 5-amino-1-(5-phospho-D-ribosyl)imidazole-4-carboxylate + L-aspartate + ATP -> (S)-2-[5-Amino-1-(5-phospho-D-ribosyl)imidazole-4-carboxamido]succinate + ADP + H+ + phosphate | cytosol | 6.3.2.6 | ERR2221330.contigs.RAST.CDS.3552 | -

Genes: ERR2221330.contigs.RAST.CDS.3250, ERR2221330.contigs.RAST.CDS.3548, ERR2221330.contigs.RAST.CDS.3553, ERR2221330.contigs.RAST.CDS.3549, ERR2221330.contigs.RAST.CDS.3551, ERR2221330.contigs.RAST.CDS.3546, ERR2221330.contigs.RAST.CDS.3550, ERR2221330.contigs.RAST.CDS.3552, ERR2221330.contigs.RAST.CDS.3554

Subsystem: Purine synthesis